LF_bin_14_pep (JianfengLiu1/Biohydrogen_GEMs_iMeta): Alternate Carbon Metabolism
Organism: an organism or community that the file does not name
36 reactions and 18 genes.
The model file names no subsystems; reactions are grouped by the subsystem or pathway that their identifiers have in BiGG, VMH, KEGG or MetaCyc, so a group may be only a fragment of its pathway.

1. N-acetylmannosamine 6-phosphate epimerase, EC 5.1.3.9
   N-Acetyl-D-mannosamine 6-phosphate <=> N-Acetyl-D-glucosamine 6-phosphate  (cytosol)

2. N-acetylglucosamine-6-phosphate deacetylase, EC 3.5.1.25
   N-Acetyl-D-glucosamine 6-phosphate + H2O => Acetate + D-Glucosamine 6-phosphate  (cytosol)
   Genes: LF_bin_14_GM000002

3. Glucosamine-6-phosphate deaminase, EC 3.5.99.6
   D-Glucosamine 6-phosphate + H2O => D-Fructose 6-phosphate + Ammonium  (cytosol)
   Genes: LF_bin_14_GM000463

4. Acetyl-CoA:butyrate-CoA transferase, EC 2.8.3.8
   Acetyl-CoA + Butyrate (n-C4:0) => Acetate + Butanoyl-CoA  (cytosol)

5. Cytidine hydrolase, EC 3.2.2.3, 3.2.2.8
   Cytidine + H2O => Cytosine + D-Ribose  (cytosol)
   Genes: LF_bin_14_GM000204 or LF_bin_14_GM000205

6. Ribokinase, EC 2.7.1.15
   ATP + D-Ribose => ADP + H+ + Alpha-D-Ribose 5-phosphate  (cytosol)
   Genes: LF_bin_14_GM000968

7. Deoxyribokinase, EC 2.7.1.15
   ATP + Deoxyribose => 2-Deoxy-D-ribose 5-phosphate + ADP + H+  (cytosol)

8. Deoxyribose-phosphate aldolase, EC 4.1.2.4
   2-Deoxy-D-ribose 5-phosphate => Acetaldehyde + Glyceraldehyde 3-phosphate  (cytosol)
   Genes: LF_bin_14_GM000577

9. Tagatose-bisphosphate aldolase, EC 4.1.2.40
   D-Tagatose 1,6-biphosphate <=> Dihydroxyacetone phosphate + Glyceraldehyde 3-phosphate  (cytosol)

10. Galactokinase, EC 2.7.1.6
   ATP + D-Galactose <=> ADP + Alpha-D-Galactose 1-phosphate + H+  (cytosol)

11. UDPglucose--hexose-1-phosphate uridylyltransferase, EC 2.7.7.12
   Alpha-D-Galactose 1-phosphate + UDPglucose <=> D-Glucose 1-phosphate + UDPgalactose  (cytosol)

12. Maltodextrin phosphorylase (maltopentaose), EC 2.4.1.1
   Maltopentaose + Phosphate <=> D-Glucose 1-phosphate + Maltotetraose  (cytosol)
   Genes: LF_bin_14_GM000566

13. Maltodextrin phosphorylase (maltohexaose), EC 2.4.1.1
   Maltohexaose + Phosphate <=> D-Glucose 1-phosphate + Maltopentaose  (cytosol)
   Genes: LF_bin_14_GM000566

14. Maltodextrin phosphorylase (maltoheptaose), EC 2.4.1.1
   Maltoheptaose + Phosphate <=> D-Glucose 1-phosphate + Maltohexaose  (cytosol)
   Genes: LF_bin_14_GM000566

15. Phosphoglucomutase, EC 5.4.2.2, 5.4.2.5, 5.4.2.8
   D-Glucose 1-phosphate <=> D-Glucose 6-phosphate  (cytosol)
   Genes: LF_bin_14_GM000071 or LF_bin_14_GM000327

16. Amylomaltase (maltohexaose), EC 2.4.1.25
   Maltose + Maltohexaose => D-Glucose + Maltoheptaose  (cytosol)
   Genes: LF_bin_14_GM000554

17. Amylomaltase (maltopentaose), EC 2.4.1.25
   Maltose + Maltopentaose => D-Glucose + Maltohexaose  (cytosol)
   Genes: LF_bin_14_GM000554

18. Amylomaltase (maltotetraose), EC 2.4.1.25
   Maltose + Maltotetraose => D-Glucose + Maltopentaose  (cytosol)
   Genes: LF_bin_14_GM000554

19. Maltodextrin glucosidase (maltotetraose)
   H2O + Maltotetraose => D-Glucose + Maltotriose  (cytosol)

20. Amylomaltase (maltotriose), EC 2.4.1.25
   Maltose + Maltotriose => D-Glucose + Maltotetraose  (cytosol)
   Genes: LF_bin_14_GM000554

21. UDPglucose 4-epimerase, EC 5.1.3.2
   UDPglucose <=> UDPgalactose  (cytosol)
   Genes: LF_bin_14_GM000898

22. Gamma-glutamyl-gamma-aminobutyric acid hydrolase, EC 3.5.1.94
   Gamma-glutamyl-gamma aminobutyric acid + H2O => 4-Aminobutanoate + L-Glutamate  (cytosol)
   Genes: LF_bin_14_GM000389

23. Gamma glutamyl putrescine synthase, EC 6.3.1.11
   ATP + L-Glutamate + Putrescine => ADP + Gamma-glutamyl-putrescine + H+ + Phosphate  (cytosol)

24. Gamma glutamyl putrescine oxidase
   Gamma-glutamyl-putrescine + H2O + O2 => Gamma-glutamyl-gamma-butyraldehyde + Hydrogen peroxide + Ammonium  (cytosol)

25. Glycerol kinase, EC 2.7.1.30
   ATP + Glycerol => ADP + Glycerol 3-phosphate + H+  (cytosol)
   Genes: LF_bin_14_GM000737

26. 3-hydroxyadipyl-CoA dehydrogenase (NAD+), EC 1.1.1.157, 1.1.1.35
   (3S)-3-Hydroxyadipyl-CoA + NAD+ <=> H+ + NADH + 3-Oxoadipyl-CoA  (cytosol)

27. Hydroxypyruvate reductase (NADPH), EC 1.1.1.79, 1.1.1.81
   H+ + Hydroxypyruvate + NADPH => (R)-Glycerate + NADP+  (cytosol)

28. Methylmalonyl-CoA decarboxylase, EC 4.1.1.41, 4.1.1.9
   H+ + (S)-Methylmalonyl-CoA => CO2 + Propanoyl-CoA  (cytosol)

29. Phosphate acetyltransferase, EC 2.3.1.222, 2.3.1.8
   Phosphate + Propanoyl-CoA => CoA + Propanoyl phosphate  (cytosol)
   Genes: LF_bin_14_GM000558

30. Propionate kinase, EC 2.7.2.15
   ADP + Propanoyl phosphate <=> ATP + Propionate (n-C3:0)  (cytosol)
   Genes: LF_bin_14_GM000559

31. Phenylacetate-CoA ligase, EC 6.2.1.30
   ATP + CoA + Phenylacetic acid => AMP + Phenylacetyl-CoA + Diphosphate  (cytosol)

32. Phosphoglycolate phosphatase, EC 3.1.3.18
   2-Phosphoglycolate + H2O => Glycolate + Phosphate  (cytosol)
   Genes: LF_bin_14_GM000959

33. Glycolate oxidase
   2-Demethylmenaquinone 8 + Glycolate => 2-Demethylmenaquinol 8 + Glyoxylate  (cytosol)

34. Phosphomannomutase, EC 5.4.2.8
   D-Mannose 1-phosphate <=> D-Mannose 6-phosphate  (cytosol)
   Genes: LF_bin_14_GM000365

35. Uridine hydrolase, EC 3.2.2.3
   H2O + Uridine => D-Ribose + Uracil  (cytosol)
   Genes: LF_bin_14_GM000204 or LF_bin_14_GM000205

36. Xylulokinase, EC 2.7.1.17
   ATP + D-Xylulose => ADP + H+ + D-Xylulose 5-phosphate  (cytosol)
   Genes: LF_bin_14_GM000377